Biosynthesis of secondary metabolites - Mycobacterium tuberculosis CCDC5079 (part 2 of 3)
KEGG pathway mtur01110
Organism: Mycobacterium tuberculosis CCDC5079 (Prokaryotes > Bacteria > Actinomycetota > Mycobacterium)
Derived from the reference map by orthology, which does not show that the pathway is active here.

## Tryptophan biosynthesis, chorismate => tryptophan (module M00023, partly present)
Step 4: 1-(2-Carboxyphenylamino)-1-deoxy-D-ribulose 5-phosphate <=> Indoleglycerol phosphate. 1-(2-Carboxyphenylamino)-1-deoxy-D-ribulose 5-phosphate <=> Indoleglycerol phosphate + CO2 + H2O (R03508, EC 4.1.1.48). Catalysed by indole-3-glycerol phosphate synthase: trpC (CFBS_1699).
Step 5: Indoleglycerol phosphate <=> L-Tryptophan. L-Serine + Indoleglycerol phosphate <=> L-Tryptophan + D-Glyceraldehyde 3-phosphate + H2O (R02722, EC 4.2.1.20). Catalysed by tryptophan synthase alpha chain: trpA (CFBS_1701); tryptophan synthase beta chain: trpB (CFBS_1700).

## Trehalose biosynthesis, D-glucose-1P => trehalose (module M00565, partly present)
Step 1: D-Glucose 1-phosphate <=> ADP-glucose. ATP + D-Glucose 1-phosphate <=> Diphosphate + ADP-glucose (R00948, EC 2.7.7.27). Catalysed by glucose-1-phosphate adenylyltransferase: glgC (CFBS_1292).
Step 2: ADP-glucose <=> Amylose. Reaction R02421. No gene is listed for this step.
Step 3: Amylose <=> Starch (R02110, EC 2.4.1.18). Catalysed by 1,4-alpha-glucan branching enzyme: glgB (CFBS_1411); 1,4-alpha-glucan branching enzyme: CFBS_3198.
Step 4: Starch <=> Maltodextrin. Starch + n H2O <=> (n+1) Maltodextrin (R11261, EC 3.2.1.68). Catalysed by isoamylase: treX (CFBS_1667).
Step 5: Maltodextrin <=> 1-alpha-D-[(1->4)-alpha-D-Glucosyl](n-1)-alpha-D-glucopyranoside (R01824, EC 5.4.99.15). Catalysed by (1->4)-alpha-D-glucan 1-alpha-D-glucosylmutase: treY (CFBS_1666).
Step 6: 1-alpha-D-[(1->4)-alpha-D-Glucosyl](n-1)-alpha-D-glucopyranoside <=> alpha,alpha-Trehalose. 1-alpha-D-[(1->4)-alpha-D-Glucosyl](n-1)-alpha-D-glucopyranoside + H2O <=> alpha,alpha-Trehalose + Maltodextrin (R11256, EC 3.2.1.141). Catalysed by maltooligosyltrehalose trehalohydrolase: treZ (CFBS_1665).

## Phenylalanine biosynthesis, chorismate => phenylpyruvate => phenylalanine (module M00024, partly present)
Step 1: Chorismate <=> Prephenate (R01715, EC 5.4.99.5). Catalysed by chorismate mutase: CFBS_0998, CFBS_1977.
Step 2: Prephenate <=> Phenylpyruvate. Prephenate <=> Phenylpyruvate + H2O + CO2 (R01373, EC 4.2.1.51). Catalysed by prephenate dehydratase: pheA (CFBS_4068).
Step 3: Phenylpyruvate <=> L-Phenylalanine. L-Phenylalanine + 2-Oxoglutarate <=> Phenylpyruvate + L-Glutamate (R00694, EC 2.6.1.9). Catalysed by histidinol-phosphate aminotransferase: hisC1, cobC, hisC2.

## Further reactions
  Obtusifoliol <=> 4alpha-Methyl-5alpha-ergosta-8,14,24(28)-trien-3beta-ol. Obtusifoliol + 3 [Reduced NADPH---hemoprotein reductase] + 3 Oxygen <=> 4alpha-Methyl-5alpha-ergosta-8,14,24(28)-trien-3beta-ol + Formate + 3 [Oxidized NADPH---hemoprotein reductase] + 4 H2O (R05731, EC 1.14.14.154). Catalysed by sterol 14alpha-demethylase: cyp51 (CFBS_0803).
  Lanosterol <=> 4,4-Dimethyl-5alpha-cholesta-8,14,24-trien-3beta-ol. Lanosterol + 3 [Reduced NADPH---hemoprotein reductase] + 3 Oxygen <=> 4,4-Dimethyl-5alpha-cholesta-8,14,24-trien-3beta-ol + Formate + 3 [Oxidized NADPH---hemoprotein reductase] + 4 H2O (R05640, EC 1.14.14.154). Catalysed by sterol 14alpha-demethylase: cyp51.
  3-Oxo-OPC8-CoA <=> OPC6-CoA. OPC6-CoA + Acetyl-CoA <=> CoA + 3-Oxo-OPC8-CoA (R07891, EC 2.3.1.16). Catalysed by acetyl-CoA acyltransferase: fadA5 (CFBS_3762), fadA6 (CFBS_3772), ltp1 (CFBS_2947).
  3-Oxo-OPC6-CoA <=> OPC4-CoA. OPC4-CoA + Acetyl-CoA <=> CoA + 3-Oxo-OPC6-CoA (R07895, EC 2.3.1.16). Catalysed by acetyl-CoA acyltransferase: fadA5, fadA6, ltp1.
  3-Oxo-OPC4-CoA <=> (+)-7-Isojasmonic acid CoA. (+)-7-Isojasmonic acid CoA + Acetyl-CoA <=> CoA + 3-Oxo-OPC4-CoA (R07899, EC 2.3.1.16). Catalysed by acetyl-CoA acyltransferase: fadA5, fadA6, ltp1.
  Geranylgeranyl diphosphate <=> Prephytoene diphosphate. 2 Geranylgeranyl diphosphate <=> Diphosphate + Prephytoene diphosphate (R02065, EC 2.5.1.32). Catalysed by 15-cis-phytoene synthase: phyA (CFBS_3601).
  Prephytoene diphosphate <=> 15-cis-Phytoene. Prephytoene diphosphate <=> Diphosphate + 15-cis-Phytoene (R04218, EC 2.5.1.32). Catalysed by 15-cis-phytoene synthase: phyA.
  Acetyl-CoA <=> Acetoacetyl-CoA. 2 Acetyl-CoA <=> CoA + Acetoacetyl-CoA (R00238, EC 2.3.1.16, 2.3.1.9). Catalysed by acetyl-CoA C-acetyltransferase: fadA2 (CFBS_0260), fadA (CFBS_0902), CFBS_0962, fadA3 (CFBS_1136), fadA4 (CFBS_1408), CFBS_1959, ltp3 (CFBS_3739), fadA5, fadA6; acetyl-CoA acyltransferase: fadA5, fadA6, ltp1.
  2-Phosphoglycolate <=> Glycolate. 2-Phosphoglycolate + H2O <=> Glycolate + Orthophosphate (R01334, EC 3.1.3.18). Catalysed by phosphoglycolate phosphatase: CFBS_2365.
  Glycolate + Oxygen <=> Glyoxylate + Hydrogen peroxide (R00475, EC 1.1.3.15). Catalysed by glycolate dehydrogenase FAD-linked subunit: CFBS_1337, CFBS_2411.
  Glycine <=> L-Serine. 5,10-Methylenetetrahydrofolate + Glycine + H2O <=> Tetrahydrofolate + L-Serine (R00945, EC 2.1.2.1). Catalysed by glycine hydroxymethyltransferase: glyA2 (CFBS_0077), glyA (CFBS_1160).
  Glycine <=> Ammonia. Glycine + Tetrahydrofolate + NAD+ <=> 5,10-Methylenetetrahydrofolate + Ammonia + CO2 + NADH + H+ (R01221, EC 1.4.1.27). Catalysed by glycine cleavage system P protein (glycine dehydrogenase): gcvB (CFBS_1924); dihydrolipoyl dehydrogenase: lpd (CFBS_0480); glycine cleavage system T protein (aminomethyltransferase): gcvT (CFBS_2340); glycine cleavage system H protein: gcvH (CFBS_1918).
  Chorismate <=> 4-Hydroxybenzoate. 4-Hydroxybenzoate + Pyruvate <=> Chorismate (R01302, EC 4.1.3.40). Catalysed by chorismate lyase: CFBS_3108.
  2-Methoxy-6-all-trans-polyprenyl-1,4-benzoquinol <=> 5-Methoxy-2-methyl-3-(all-trans-polyprenyl)benzene-1,4-diol. S-Adenosyl-L-methionine + 2-Methoxy-6-all-trans-polyprenyl-1,4-benzoquinol <=> S-Adenosyl-L-homocysteine + 5-Methoxy-2-methyl-3-(all-trans-polyprenyl)benzene-1,4-diol (R09737, EC 2.1.1.201). Catalysed by demethylmenaquinone methyltransferase / 2-methoxy-6-polyprenyl-1,4-benzoquinol methylase: menH.
  D-Fructose 6-phosphate <=> D-Mannose 6-phosphate. D-Mannose 6-phosphate <=> D-Fructose 6-phosphate (R00772, EC 5.3.1.8). Catalysed by mannose-6-phosphate isomerase: manA (CFBS_3444).
  D-Mannose 6-phosphate <=> D-Mannose 1-phosphate (R01818, EC 5.4.2.8). Catalysed by phosphomannomutase: manB1 (CFBS_3446), pmmB (CFBS_3499).
  D-Mannose 1-phosphate <=> GDP-mannose. GTP + D-Mannose 1-phosphate <=> Diphosphate + GDP-mannose (R00885, EC 2.7.7.13). Catalysed by mannose-1-phosphate guanylyltransferase: manB2 (CFBS_3455).
  Anthraniloyl-CoA <=> 2-Methylquinolin-4-ol. Anthraniloyl-CoA + 2 Malonyl-CoA <=> 2-Methylquinolin-4-ol + 3 CO2 + 3 CoA (R12049, EC 2.3.1.-). Catalysed by acyl carrier protein: CFBS_1429, acpP (CFBS_2377).
  Indoleglycerol phosphate <=> Indole. Indoleglycerol phosphate <=> Indole + D-Glyceraldehyde 3-phosphate (R02340, EC 4.2.1.20). Catalysed by tryptophan synthase alpha chain: trpA; tryptophan synthase beta chain: trpB.
  L-Methionine <=> S-Adenosyl-L-methionine. Orthophosphate + Diphosphate + S-Adenosyl-L-methionine <=> ATP + L-Methionine + H2O (R00177, EC 2.5.1.6). Catalysed by S-adenosylmethionine synthetase: metK (CFBS_1483).
  L-4-Hydroxyphenylglycine + L-Arginine + L-Serine <=> Nocardicin G. 5 ATP + 3 L-4-Hydroxyphenylglycine + L-Arginine + L-Serine + H2O <=> 5 AMP + 5 Diphosphate + Nocardicin G + L-4-Hydroxyphenylglycyl-L-arginine (R10880). Catalysed by MbtH protein: mbtH (CFBS_2516).
  Fe-coproporphyrin III <=> Heme. Fe-coproporphyrin III + 2 Hydrogen peroxide <=> Heme + 2 CO2 + 4 H2O (R11522, EC 1.3.98.5). Catalysed by hydrogen peroxide-dependent heme synthase: CFBS_2828.
  L-Arogenate <=> L-Phenylalanine. L-Arogenate <=> L-Phenylalanine + H2O + CO2 (R00691, EC 4.2.1.51). Catalysed by prephenate dehydratase: pheA.
  Lanosterol <=> 4,4-Dimethyl-5alpha-cholesta-8,14,24-trien-3beta-ol. Lanosterol + 6 Reduced ferredoxin + 6 H+ + 3 Oxygen <=> 4,4-Dimethyl-5alpha-cholesta-8,14,24-trien-3beta-ol + Formate + 6 Oxidized ferredoxin + 4 H2O (R12323, EC 1.14.15.36). Catalysed by sterol 14alpha-demethylase: cyp51.
  Acyl-carrier protein + Malonyl-CoA <=> Malonyl-[acyl-carrier protein]. Malonyl-CoA + Acyl-carrier protein <=> CoA + Malonyl-[acyl-carrier protein] (R01626, EC 2.3.1.39). Catalysed by [acyl-carrier-protein] S-malonyltransferase: fabD2 (CFBS_0681), fabD (CFBS_2376).
  Links Long-chain acyl-[acyl-carrier protein] + Malonyl-[acyl-carrier protein] and Acyl-carrier protein + Long-chain 3-oxoacyl-[acyl-carrier protein]. Long-chain acyl-[acyl-carrier protein] + Malonyl-[acyl-carrier protein] <=> Long-chain 3-oxoacyl-[acyl-carrier protein] + CO2 + Acyl-carrier protein (R13258, EC 2.3.1.293). Catalysed by meromycolic acid 3-oxoacyl-[acyl-carrier protein] synthase I: CFBS_2378.
  Links Very-long-chain acyl-[acyl-carrier protein] + Malonyl-[acyl-carrier protein] and Acyl-carrier protein + Very-long-chain 3-oxoacyl-[acyl-carrier protein]. Very-long-chain acyl-[acyl-carrier protein] + Malonyl-[acyl-carrier protein] <=> Very-long-chain 3-oxoacyl-[acyl-carrier protein] + CO2 + Acyl-carrier protein (R13262, EC 2.3.1.293). Catalysed by meromycolic acid 3-oxoacyl-[acyl-carrier protein] synthase I: CFBS_2378.
  Ultra-long-chain mono-unsaturated acyl-[acyl-carrier protein] + Malonyl-[acyl-carrier protein] <=> Ultra-long-chain mono-unsaturated 3-oxo-fatty acyl-[acyl-carrier protein]. Ultra-long-chain mono-unsaturated acyl-[acyl-carrier protein] + Malonyl-[acyl-carrier protein] <=> Ultra-long-chain mono-unsaturated 3-oxo-fatty acyl-[acyl-carrier protein] + CO2 + Acyl-carrier protein (R13266, EC 2.3.1.293). Catalysed by meromycolic acid 3-oxoacyl-[acyl-carrier protein] synthase I: CFBS_2378.
  Ultra-long-chain mono-unsaturated 3-oxo-fatty acyl-[acyl-carrier protein] <=> Ultra-long-chain mono-unsaturated (3R)-3-hydroxyacyl-[acyl-carrier protein]. Ultra-long-chain mono-unsaturated (3R)-3-hydroxyacyl-[acyl-carrier protein] + NADP+ <=> Ultra-long-chain mono-unsaturated 3-oxo-fatty acyl-[acyl-carrier protein] + NADPH + H+ (R13267, EC 1.1.1.-). Catalysed by meromycolic acid 3-oxoacyl-[acyl-carrier protein] reductase: fabG3 (CFBS_1580).
  Ultra-long-chain mono-unsaturated (3R)-3-hydroxyacyl-[acyl-carrier protein] <=> Ultra-long-chain mono-unsaturated trans-2-enoyl-[acyl-carrier protein]. Ultra-long-chain mono-unsaturated (3R)-3-hydroxyacyl-[acyl-carrier protein] <=> Ultra-long-chain mono-unsaturated trans-2-enoyl-[acyl-carrier protein] + H2O (R13268, EC 4.2.1.-). Catalysed by meromycolic acid (3R)-3-hydroxyacyl-[acyl-carrier protein] dehydratase HadA: CFBS_0667; meromycolic acid (3R)-3-hydroxyacyl-[acyl-carrier protein] dehydratase HadB: hadB (CFBS_0668).
  Ultra-long-chain mono-unsaturated trans-2-enoyl-[acyl-carrier protein] <=> Ultra-long-chain mono-unsaturated acyl-[acyl-carrier protein]. Ultra-long-chain mono-unsaturated acyl-[acyl-carrier protein] + NAD+ <=> Ultra-long-chain mono-unsaturated trans-2-enoyl-[acyl-carrier protein] + NADH + H+ (R13269, EC 1.3.1.118). Catalysed by meromycolic acid enoyl-[acyl-carrier protein] reductase: inhA (CFBS_1581).
  Ultra-long-chain di-unsaturated acyl-[acyl-carrier protein] + Malonyl-[acyl-carrier protein] <=> Ultra-long-chain di-unsaturated 3-oxo-fatty acyl-[acyl-carrier protein]. Ultra-long-chain di-unsaturated acyl-[acyl-carrier protein] + Malonyl-[acyl-carrier protein] <=> Ultra-long-chain di-unsaturated 3-oxo-fatty acyl-[acyl-carrier protein] + CO2 + Acyl-carrier protein (R13270, EC 2.3.1.294). Catalysed by meromycolic acid 3-oxoacyl-[acyl-carrier protein] synthase II: kasB (CFBS_2379).
  Ultra-long-chain di-unsaturated 3-oxo-fatty acyl-[acyl-carrier protein] <=> Ultra-long-chain di-unsaturated (3R)-3-hydroxyacyl-[acyl-carrier protein]. Ultra-long-chain di-unsaturated (3R)-3-hydroxyacyl-[acyl-carrier protein] + NADP+ <=> Ultra-long-chain di-unsaturated 3-oxo-fatty acyl-[acyl-carrier protein] + NADPH + H+ (R13271, EC 1.1.1.-). Catalysed by meromycolic acid 3-oxoacyl-[acyl-carrier protein] reductase: fabG3.
  Ultra-long-chain di-unsaturated (3R)-3-hydroxyacyl-[acyl-carrier protein] <=> Ultra-long-chain di-unsaturated trans-2-enoyl-[acyl-carrier protein]. Ultra-long-chain di-unsaturated (3R)-3-hydroxyacyl-[acyl-carrier protein] <=> Ultra-long-chain di-unsaturated trans-2-enoyl-[acyl-carrier protein] + H2O (R13272, EC 4.2.1.-). Catalysed by meromycolic acid (3R)-3-hydroxyacyl-[acyl-carrier protein] dehydratase HadB: hadB; meromycolic acid (3R)-3-hydroxyacyl-[acyl-carrier protein] dehydratase HadC: CFBS_0669; meromycolic acid (3R)-3-hydroxyacyl-[acyl-carrier protein] dehydratase HadD: CFBS_0526.
  Ultra-long-chain di-unsaturated trans-2-enoyl-[acyl-carrier protein] <=> Ultra-long-chain di-unsaturated acyl-[acyl-carrier protein]. Ultra-long-chain di-unsaturated acyl-[acyl-carrier protein] + NAD+ <=> Ultra-long-chain di-unsaturated trans-2-enoyl-[acyl-carrier protein] + NADH + H+ (R13273, EC 1.3.1.118). Catalysed by meromycolic acid enoyl-[acyl-carrier protein] reductase: inhA.
  Acetyl-CoA <=> Malonyl-CoA. ATP + Acetyl-CoA + HCO3- <=> ADP + Orthophosphate + Malonyl-CoA (R00742, EC 6.4.1.2). Catalysed by acetyl-CoA carboxylase biotin carboxyl carrier protein: CFBS_3408; acetyl-CoA/propionyl-CoA/long-chain acyl-CoA carboxylase, biotin carboxylase, biotin carboxyl carrier protein: accA3 (CFBS_3476); acetyl-CoA/propionyl-CoA carboxylase carboxyl transferase subunit: accD6 (CFBS_2380).
  Acetaldehyde <=> Acetate. Acetaldehyde + NAD+ + H2O <=> Acetate + NADH + H+ (R00710, EC 1.2.1.3). Catalysed by aldehyde dehydrogenase (NAD+): CFBS_0158, CFBS_0239, aldA (CFBS_0807).
  Acetate <=> Acetyl-CoA. ATP + Acetate + CoA <=> AMP + Diphosphate + Acetyl-CoA (R00235, EC 6.2.1.1). Catalysed by acetyl-CoA synthetase: acs (CFBS_3886).
  Propanoyl-CoA + Acetyl-CoA <=> 2-Methylacetoacetyl-CoA. Propanoyl-CoA + Acetyl-CoA <=> CoA + 2-Methylacetoacetyl-CoA (R00927, EC 2.3.1.16). Catalysed by acetyl-CoA acyltransferase: fadA5, fadA6, ltp1.
  cis-beta-D-Glucosyl-2-hydroxycinnamate <=> cis-2-Hydroxycinnamate. cis-beta-D-Glucosyl-2-hydroxycinnamate + H2O <=> cis-2-Hydroxycinnamate + D-Glucose (R04998, EC 3.2.1.21). Catalysed by beta-glucosidase: bglS (CFBS_0201).
  Acetaldehyde <=> Acetate. Acetaldehyde + NADP+ + H2O <=> Acetate + NADPH + H+ (R00711, EC 1.2.1.-). Catalysed by aldehyde dehydrogenase: CFBS_0476.
  Malonyl-CoA <=> Dodecanoyl-[acyl-carrier protein]. Malonyl-CoA + Acetyl-CoA <=> Dodecanoyl-[acyl-carrier protein] (R11671). Catalysed by 3-oxoacyl-[acyl-carrier protein] reductase: fabG1 (CFBS_0259), fabG2 (CFBS_1435), CFBS_3775; [acyl-carrier-protein] S-malonyltransferase: fabD2, fabD.
  Pyruvate <=> Phosphoenolpyruvate. ATP + Pyruvate <=> ADP + Phosphoenolpyruvate (R00200, EC 2.7.1.40). Catalysed by pyruvate kinase: pykA (CFBS_1706).
  Pyruvate <=> Acetyl-CoA. Pyruvate + CoA + NAD+ <=> Acetyl-CoA + CO2 + NADH + H+ (R00209, EC 1.2.1.104). Catalysed by pyruvate dehydrogenase E1 component: aceE (CFBS_2373); dihydrolipoyl dehydrogenase: lpd; pyruvate dehydrogenase E2 component (dihydrolipoyllysine-residue acetyltransferase): dlaT (CFBS_2344).
  Pyruvate <=> Acetyl-CoA. 2 Reduced ferredoxin + Acetyl-CoA + CO2 + 2 H+ <=> 2 Oxidized ferredoxin + Pyruvate + CoA (R01196, EC 1.2.7.11). Catalysed by 2-oxoglutarate/2-oxoacid ferredoxin oxidoreductase subunit alpha: CFBS_2601; 2-oxoglutarate/2-oxoacid ferredoxin oxidoreductase subunit beta: CFBS_2600.
  Oxaloacetate <=> Phosphoenolpyruvate. GTP + Oxaloacetate <=> GDP + Phosphoenolpyruvate + CO2 (R00431, EC 4.1.1.32). Catalysed by phosphoenolpyruvate carboxykinase (GTP): pckA (CFBS_0227).
  Oxaloacetate <=> Phosphoenolpyruvate. ITP + Oxaloacetate <=> IDP + Phosphoenolpyruvate + CO2 (R00726, EC 4.1.1.32). Catalysed by phosphoenolpyruvate carboxykinase (GTP): pckA.
  Sinapyl alcohol <=> Syringyl lignin (R03919, EC 1.11.1.21). Catalysed by catalase-peroxidase: katG (CFBS_2003).
  Dopamine <=> 3,4-Dihydroxyphenylacetaldehyde. Dopamine + H2O + Oxygen <=> 3,4-Dihydroxyphenylacetaldehyde + Ammonia + Hydrogen peroxide (R04300, EC 1.4.3.4). Catalysed by monoamine oxidase: aofH (CFBS_3348).
  L-Tyrosine <=> 3-(4-Hydroxyphenyl)pyruvate. L-Tyrosine + 2-Oxoglutarate <=> 3-(4-Hydroxyphenyl)pyruvate + L-Glutamate (R00734, EC 2.6.1.9). Catalysed by histidinol-phosphate aminotransferase: hisC1, cobC, hisC2.
  Coniferyl alcohol <=> Guaiacyl lignin (R02596, EC 1.11.1.21). Catalysed by catalase-peroxidase: katG.
  4-Coumaryl alcohol <=> p-Hydroxyphenyl lignin (R04007, EC 1.11.1.21). Catalysed by catalase-peroxidase: katG.
  Isopentenyl diphosphate + Geranyl diphosphate <=> 2-cis,6-trans-Farnesyl diphosphate. Geranyl diphosphate + Isopentenyl diphosphate <=> 2-cis,6-trans-Farnesyl diphosphate + Diphosphate (R08528, EC 2.5.1.68). Catalysed by short-chain Z-isoprenyl diphosphate synthase: CFBS_1149.
  2-cis,6-trans-Farnesyl diphosphate <=> trans,octacis-Decaprenyl diphosphate. 2-cis,6-trans-Farnesyl diphosphate + 7 Isopentenyl diphosphate <=> trans,octacis-Decaprenyl diphosphate + 7 Diphosphate (R09244, EC 2.5.1.86). Catalysed by trans,polycis-decaprenyl diphosphate synthase: CFBS_2500.
  Dimethylallyl diphosphate <=> tRNA containing 6-isopentenyladenosine. Dimethylallyl diphosphate + tRNA adenine <=> Diphosphate + tRNA containing 6-isopentenyladenosine (R01122, EC 2.5.1.75). Catalysed by tRNA dimethylallyltransferase: miaA (CFBS_2879).
  Dimethylallyl diphosphate <=> 1-Hydroxy-2-methyl-2-butenyl 4-diphosphate. Dimethylallyl diphosphate + 2 Oxidized ferredoxin + H2O <=> 1-Hydroxy-2-methyl-2-butenyl 4-diphosphate + 2 Reduced ferredoxin + 2 H+ (R08210, EC 1.17.7.4). Catalysed by 4-hydroxy-3-methylbut-2-en-1-yl diphosphate reductase: ispH, lytB1.
  2,3-Dihydroxybenzoate <=> Enterochelin. 6 ATP + 3 2,3-Dihydroxybenzoate + 3 L-Serine <=> Enterochelin + 6 AMP + 6 Diphosphate (R07644, EC 6.3.2.14). Catalysed by enterobactin synthetase component D / holo-[acyl-carrier protein] synthase: CFBS_2951.
  Isochorismate <=> Salicylate. Isochorismate <=> Salicylate + Pyruvate (R06602, EC 4.2.99.21). Catalysed by salicylate synthetase: mbtI (CFBS_2525).
  L-Valine <=> 3-Methyl-2-oxobutanoic acid. L-Valine + Pyruvate <=> 3-Methyl-2-oxobutanoic acid + L-Alanine (R01215, EC 2.6.1.66). Catalysed by alanine-synthesizing transaminase: aspC (CFBS_0353).
  2-Oxoglutarate <=> Succinyl-CoA. 2 Reduced ferredoxin + Succinyl-CoA + CO2 + 2 H+ <=> 2 Oxidized ferredoxin + 2-Oxoglutarate + CoA (R01197, EC 1.2.7.11, 1.2.7.3). Catalysed by 2-oxoglutarate/2-oxoacid ferredoxin oxidoreductase subunit alpha: CFBS_2601; 2-oxoglutarate/2-oxoacid ferredoxin oxidoreductase subunit beta: CFBS_2600.
  2-Oxoglutarate <=> Succinyl-CoA. 2-Oxoglutarate + CoA + NAD+ <=> Succinyl-CoA + CO2 + NADH + H+ (R08549, EC 1.2.1.105). Catalysed by dihydrolipoyl dehydrogenase: lpd; multifunctional 2-oxoglutarate metabolism enzyme: kgd (CFBS_1328).
  L-Glutamate <=> 2-Oxoglutarate. 2 L-Glutamate + NADP+ <=> L-Glutamine + 2-Oxoglutarate + NADPH + H+ (R00114, EC 1.4.1.13). Catalysed by glutamate synthase (NADPH) large chain: gltB (CFBS_4092); glutamate synthase (NADPH) small chain: gltD (CFBS_4091).
  L-Glutamate <=> L-Glutamyl 5-phosphate. ATP + L-Glutamate <=> ADP + L-Glutamyl 5-phosphate (R00239, EC 2.7.2.11). Catalysed by glutamate 5-kinase: proB (CFBS_2586).
  L-Glutamate <=> N-Acetyl-L-glutamate. Acetyl-CoA + L-Glutamate <=> CoA + N-Acetyl-L-glutamate (R00259, EC 2.3.1.1). Catalysed by amino-acid N-acetyltransferase: CFBS_2900; glutamate N-acetyltransferase / amino-acid N-acetyltransferase: argJ (CFBS_1744); N-acetylglutamate synthase: CFBS_0445.
  N-Acetyl-L-glutamate <=> N-Acetyl-L-glutamate 5-phosphate. ATP + N-Acetyl-L-glutamate <=> ADP + N-Acetyl-L-glutamate 5-phosphate (R02649, EC 2.7.2.8). Catalysed by acetylglutamate kinase: argB (CFBS_1745).
  Uroporphyrinogen I <=> Coproporphyrinogen I. Uroporphyrinogen I <=> Coproporphyrinogen I + 4 CO2 (R04972, EC 4.1.1.37). Catalysed by uroporphyrinogen decarboxylase: hemE.
  Coproporphyrinogen III <=> Coproporphyrin III. Coproporphyrinogen III + 3 Oxygen <=> Coproporphyrin III + 3 Hydrogen peroxide (R04178, EC 1.3.3.15). Catalysed by protoporphyrinogen/coproporphyrinogen III oxidase: hemY.
  Protoporphyrin <=> Magnesium protoporphyrin. ATP + Protoporphyrin + Magnesium cation + H2O <=> ADP + Orthophosphate + Magnesium protoporphyrin + 2 H+ (R03877, EC 6.6.1.1). Catalysed by magnesium chelatase subunit D: CFBS_3005; magnesium chelatase subunit I: CFBS_1008.
  Heme <=> Heme O. Heme + H2O + trans,trans-Farnesyl diphosphate <=> Heme O + Diphosphate (R07411, EC 2.5.1.141). Catalysed by heme o synthase: ctaB (CFBS_1545).
  Heme O <=> Heme A. Heme O + H2O + 2 Acceptor <=> Heme A + 2 Reduced acceptor (R07412, EC 1.17.99.9). Catalysed by heme a synthase: CFBS_1550.
  3-Phospho-D-glycerate <=> 3-Phospho-D-glyceroyl phosphate. ATP + 3-Phospho-D-glycerate <=> ADP + 3-Phospho-D-glyceroyl phosphate (R01512, EC 2.7.2.3). Catalysed by phosphoglycerate kinase: pgk (CFBS_1527).
  3-Phospho-D-glycerate <=> 3-Phosphonooxypyruvate. 3-Phospho-D-glycerate + NAD+ <=> 3-Phosphonooxypyruvate + NADH + H+ (R01513, EC 1.1.1.95). Catalysed by D-3-phosphoglycerate dehydrogenase / 2-oxoglutarate reductase: serA2 (CFBS_0764), serA1 (CFBS_3159).
  L-Serine <=> Pyruvate. L-Serine <=> Pyruvate + Ammonia (R00220, EC 4.3.1.17, 4.3.1.19). Catalysed by L-serine dehydratase: sdaA (CFBS_0076); threonine dehydratase: ilvA (CFBS_1662).
  L-Serine <=> O-Phospho-L-serine. O-Phospho-L-serine + H2O <=> L-Serine + Orthophosphate (R00582, EC 3.1.3.3). Catalysed by phosphoserine phosphatase: serB2 (CFBS_3210).
  O-Phospho-L-serine <=> 3-Phosphonooxypyruvate. O-Phospho-L-serine + 2-Oxoglutarate <=> 3-Phosphonooxypyruvate + L-Glutamate (R04173, EC 2.6.1.52). Catalysed by phosphoserine aminotransferase: serC (CFBS_0927).
  L-Serine <=> L-Cysteine. L-Serine + Hydrogen sulfide <=> L-Cysteine + H2O (R00891, EC 4.2.1.22). Catalysed by cystathionine beta-synthase: cbs (CFBS_1139).
  L-Serine <=> L-Cystathionine. L-Serine + L-Homocysteine <=> L-Cystathionine + H2O (R01290, EC 4.2.1.22). Catalysed by cystathionine beta-synthase: cbs.
  L-Cystathionine <=> L-Homocysteine. L-Cystathionine + H2O <=> L-Homocysteine + Ammonia + Pyruvate (R01286, EC 4.4.1.13). Catalysed by cysteine-S-conjugate beta-lyase: CFBS_0080, CFBS_2423.
  L-Homocysteine <=> L-Methionine. 5-Methyltetrahydrofolate + L-Homocysteine <=> Tetrahydrofolate + L-Methionine (R00946, EC 2.1.1.13). Catalysed by 5-methyltetrahydrofolate--homocysteine methyltransferase: metH (CFBS_2250).
  2-(2'-Methylthio)ethylmalic acid <=> 3-(2'-Methylthio)ethylmalic acid (R08620, EC 4.2.1.170). Catalysed by 3-isopropylmalate/(R)-2-methylmalate dehydratase large subunit: leuC.
  2-Oxo-5-methylthiopentanoic acid <=> Homomethionine. 2-Oxo-5-methylthiopentanoic acid + L-Amino acid <=> Homomethionine + 2-Oxo acid (R08622, EC 2.6.1.-). Catalysed by branched-chain amino acid aminotransferase: ilvE.
  L-Homocysteine <=> L-Methionine. 5-Methyltetrahydropteroyltri-L-glutamate + L-Homocysteine <=> Tetrahydropteroyltri-L-glutamate + L-Methionine (R04405, EC 2.1.1.14). Catalysed by 5-methyltetrahydropteroyltriglutamate--homocysteine methyltransferase: CFBS_1202.
  L-Homocysteine <=> L-Methionine. S-Methyl-L-methionine + L-Homocysteine <=> 2 L-Methionine (R11063, EC 2.1.1.10). Catalysed by homocysteine S-methyltransferase: mmuM (CFBS_2604).
  D-Glycerate <=> 2-Phospho-D-glycerate. D-Glycerate + ATP <=> 2-Phospho-D-glycerate + ADP (R08572, EC 2.7.1.165). Catalysed by glycerate 2-kinase: CFBS_2334.
  2-Phospho-D-glycerate <=> Phosphoenolpyruvate. 2-Phospho-D-glycerate <=> Phosphoenolpyruvate + H2O (R00658, EC 4.2.1.11). Catalysed by enolase 1/2/3: CFBS_1077.
  2-Phospho-D-glycerate <=> 3-Phospho-D-glycerate (R01518, EC 5.4.2.11). Catalysed by 2,3-bisphosphoglycerate-dependent phosphoglycerate mutase: gpm1 (CFBS_0509).
  Ammonia <=> L-Glutamine. L-Glutamine + H2O <=> L-Glutamate + Ammonia (R00256, EC 3.5.1.2, 6.3.5.5). Catalysed by carbamoyl-phosphate synthase large subunit: carB; carbamoyl-phosphate synthase small subunit: carA; phosphoribosylformylglycinamidine synthase subunit PurQ / glutaminase: purG (CFBS_0829).
  L-Proline <=> (S)-1-Pyrroline-5-carboxylate. L-Proline + NAD+ <=> (S)-1-Pyrroline-5-carboxylate + NADH + H+ (R01248, EC 1.5.1.2). Catalysed by pyrroline-5-carboxylate reductase: proC (CFBS_0521).
  L-Proline <=> (S)-1-Pyrroline-5-carboxylate. L-Proline + NADP+ <=> (S)-1-Pyrroline-5-carboxylate + NADPH + H+ (R01251, EC 1.5.1.2). Catalysed by pyrroline-5-carboxylate reductase: proC.
  L-Proline <=> (S)-1-Pyrroline-5-carboxylate. L-Proline + Quinone <=> (S)-1-Pyrroline-5-carboxylate + Hydroquinone (R01253, EC 1.5.5.2). Catalysed by proline dehydrogenase: CFBS_1266.
  ATP + Glycerol <=> ADP + sn-Glycerol 3-phosphate (R00847, EC 2.7.1.30). Catalysed by glycerol kinase: glpK (CFBS_3917).
  Links sn-Glycerol 3-phosphate and Glycerol. sn-Glycerol 3-phosphate + H2O <=> Glycerol + Orthophosphate (R00841, EC 3.1.3.21). Catalysed by glycerol-1-phosphatase: CFBS_1783.
  Links 1-Acylglycerol and Glycerol. 1-Acylglycerol + H2O <=> Glycerol + Fatty acid (R01351, EC 3.1.1.23). Catalysed by acylglycerol lipase: CFBS_0197.
  Links D-Glyceraldehyde and D-Glycerate. D-Glyceraldehyde + NAD+ + H2O <=> D-Glycerate + NADH + H+ (R01752, EC 1.2.1.3). Catalysed by aldehyde dehydrogenase (NAD+): CFBS_0158, CFBS_0239, aldA.
  Links Triacylglycerol and 1,2-Diacyl-sn-glycerol. Triacylglycerol + H2O <=> 1,2-Diacyl-sn-glycerol + Fatty acid (R02250, EC 3.1.1.3). Catalysed by triacylglycerol lipase: CFBS_3266.
  Phosphatidate <=> CDP-diacylglycerol. CDP-diacylglycerol + H2O <=> CMP + Phosphatidate (R01797, EC 3.6.1.26). Catalysed by CDP-diacylglycerol pyrophosphatase: cdh (CFBS_2419).
  CDP-diacylglycerol <=> Phosphatidylserine. CDP-diacylglycerol + L-Serine <=> CMP + Phosphatidylserine (R01800, EC 2.7.8.8). Catalysed by CDP-diacylglycerol---serine O-phosphatidyltransferase: pssA (CFBS_0453).
  Phosphatidylserine <=> Phosphatidylethanolamine. Phosphatidylserine <=> Phosphatidylethanolamine + CO2 (R02055, EC 4.1.1.65). Catalysed by phosphatidylserine decarboxylase: psd (CFBS_0454).
  Phosphatidate <=> CDP-diacylglycerol. CTP + Phosphatidate <=> Diphosphate + CDP-diacylglycerol (R01799, EC 2.7.7.41). Catalysed by phosphatidate cytidylyltransferase: cdsA (CFBS_3038).
  Phosphatidate <=> 1-Acyl-sn-glycerol 3-phosphate. Phosphatidate + CoA <=> 1-Acyl-sn-glycerol 3-phosphate + Acyl-CoA (R02241, EC 2.3.1.51). Catalysed by 1-acyl-sn-glycerol-3-phosphate acyltransferase: CFBS_2310.
  Phosphatidylcholine <=> 1,2-Diacyl-sn-glycerol. Phosphatidylcholine + H2O <=> 1,2-Diacyl-sn-glycerol + Choline phosphate (R01312, EC 3.1.4.3). Catalysed by phospholipase C: plcC (CFBS_2487), plcB (CFBS_2488), plcA (CFBS_2489).
  1,2-Diacyl-sn-glycerol <=> Phosphatidate. ATP + 1,2-Diacyl-sn-glycerol <=> ADP + Phosphatidate (R02240, EC 2.7.1.107). Catalysed by diacylglycerol kinase (ATP): CFBS_2385.
  Links Triacylglycerol and 1,2-Diacyl-sn-glycerol. Triacylglycerol + CoA <=> 1,2-Diacyl-sn-glycerol + Acyl-CoA (R02251, EC 2.3.1.20). Catalysed by wax synthase / diacylglycerol O-acyltransferase: CFBS_0237, CFBS_0941, CFBS_1516, CFBS_2415, CFBS_2629, CFBS_3255, CFBS_3256, CFBS_3306, CFBS_3423, CFBS_3572, CFBS_3695, CFBS_3958, CFBS_3965; diacylglycerol O-acyltransferase / trehalose O-mycolyltransferase / mycolyltransferase Ag85: fbpC (CFBS_0139), fbpB (CFBS_1978), fbpA (CFBS_4033).
  Phosphatidylethanolamine <=> 1,2-Diacyl-sn-glycerol. Phosphatidylethanolamine + H2O <=> 1,2-Diacyl-sn-glycerol + Ethanolamine phosphate (R02052, EC 3.1.4.3). Catalysed by phospholipase C: plcC, plcB, plcA.
  ADP <=> ATP. ATP + NDP <=> ADP + Nucleoside triphosphate (R00331, EC 2.7.4.6). Catalysed by nucleoside-diphosphate kinase: ndk (CFBS_2592).
  L-Ornithine <=> L-Glutamate 5-semialdehyde. L-Ornithine + 2-Oxoglutarate <=> L-Glutamate 5-semialdehyde + L-Glutamate (R00667, EC 2.6.1.13). Catalysed by ornithine--oxo-acid transaminase: rocD1 (CFBS_2457).
  L-Glutamate 5-semialdehyde <=> L-Glutamyl 5-phosphate. L-Glutamate 5-semialdehyde + Orthophosphate + NADP+ <=> L-Glutamyl 5-phosphate + NADPH + H+ (R03313, EC 1.2.1.41). Catalysed by glutamate-5-semialdehyde dehydrogenase: proA (CFBS_2571).
  N-Acetyl-L-glutamate 5-semialdehyde <=> N-Acetyl-L-glutamate 5-phosphate. N-Acetyl-L-glutamate 5-semialdehyde + Orthophosphate + NADP+ <=> N-Acetyl-L-glutamate 5-phosphate + NADPH + H+ (R03443, EC 1.2.1.38). Catalysed by N-acetyl-gamma-glutamyl-phosphate reductase: argC (CFBS_1743).
  S-Adenosylmethioninamine + Putrescine <=> Spermidine. S-Adenosylmethioninamine + Putrescine <=> 5'-Methylthioadenosine + Spermidine (R01920, EC 2.5.1.16). Catalysed by spermidine synthase: speE (CFBS_2752).
  sn-Glycerol 3-phosphate <=> Glycerone phosphate. sn-Glycerol 3-phosphate + NAD+ <=> Glycerone phosphate + NADH + H+ (R00842, EC 1.1.1.94). Catalysed by glycerol-3-phosphate dehydrogenase (NAD(P)+): CFBS_0588, gpdA2 (CFBS_3145).
  sn-Glycerol 3-phosphate <=> Glycerone phosphate. sn-Glycerol 3-phosphate + NADP+ <=> Glycerone phosphate + NADPH + H+ (R00844, EC 1.1.1.94). Catalysed by glycerol-3-phosphate dehydrogenase (NAD(P)+): CFBS_0588, gpdA2.
